Pathway: Polyketide sugar unit biosynthesis - Sphingobium sp. YG1
KEGG pathway spyg00523
Organism: Sphingobium sp. YG1 (Prokaryotes > Bacteria > Alphaproteobacteria > Sphingobium)
The steps and any description are KEGG's general ones. This genome's genes are matched to them by orthology.
Class: Metabolism > Metabolism of terpenoids and polyketides

[dTDP-L-Rha biosynthesis, Glc-1P => dTDP-L-Rha (module M00793, complete in this genome)]
1. D-Glucose 1-phosphate => dTDP-glucose. dTTP + D-Glucose 1-phosphate <=> Diphosphate + dTDP-glucose (R02328, EC 2.7.7.24). Catalysed by glucose-1-phosphate thymidylyltransferase: YGS_C4P0029.
2. dTDP-glucose => dTDP-4-oxo-6-deoxy-D-glucose. dTDP-glucose <=> dTDP-4-oxo-6-deoxy-D-glucose + H2O (R06513, EC 4.2.1.46). Catalysed by dTDP-glucose 4,6-dehydratase: YGS_C4P0027.
3. dTDP-4-oxo-6-deoxy-D-glucose <=> dTDP-4-dehydro-beta-L-rhamnose (R06514, EC 5.1.3.13). Catalysed by dTDP-4-dehydrorhamnose 3,5-epimerase: YGS_C4P0026.
4. dTDP-4-dehydro-beta-L-rhamnose => dTDP-L-rhamnose. dTDP-L-rhamnose + NADP+ <=> dTDP-4-dehydro-beta-L-rhamnose + NADPH + H+ (R02777, EC 1.1.1.133). Catalysed by dTDP-4-dehydrorhamnose reductase: YGS_C4P0028.

[Compounds on the reference map, across all species]
D-Glucose 1-phosphate; dTDP-4-dehydro-beta-L-rhamnose; dTDP-glucose; dTDP-6-deoxy-beta-L-talose; dTDP-L-rhamnose; dTDP-4-amino-4,6-dideoxy-D-glucose; dTDP-D-glucuronate; dTDP-3,4-dioxo-2,6-dideoxy-D-glucose; dTDP-D-fucose; dTDP-4-dimethylamino-4,6-dideoxy-5-C-methyl-D-allose; dTDP-4-oxo-5-C-methyl-L-rhamnose; dTDP-4-amino-4,6-dideoxy-5-C-methyl-D-allose; dTDP-4-oxo-6-deoxy-D-glucose; dTDP-3-oxo-6-deoxy-D-glucose; dTDP-3-oxo-4,6-dideoxy-D-glucose; dTDP-3-amino-3,4,6-trideoxy-D-glucose; dTDP-D-desosamine; dTDP-6-deoxy-D-allose; dTDP-3-methyl-4-oxo-2,6-dideoxy-L-allose; dTDP-L-mycarose; Maltol; dTDP-L-megosamine; dTDP-L-olivose; dTDP-L-oleandrose; dTDP-4-oxo-2,6-dideoxy-D-glucose; dTDP-3-amino-3,6-dideoxy-D-glucose; dTDP-4-oxo-6-deoxy-D-allose; dTDP-4-oxo-2,6-dideoxy-L-mannose; dTDP-4-oxo-2,6-dideoxy-D-allose; dTDP-D-mycaminose; dTDP-3-amino-2,3,6-trideoxy-4-keto-D-glucose; dTDP-5-dimethyl-L-lyxose; dTDP-3-oxo-2,6-dideoxy-D-glucose; dTDP-2,6-dideoxy-D-kanosamine; dTDP-D-angolosamine; dTDP-4-oxo-2,3,6-trideoxy-D-glucose; dTDP-4-amino-2,3,4,6-tetradeoxy-D-glucose; dTDP-D-forosamine; dTDP-3-methyl-4-oxo-2,6-dideoxy-D-glucose; dTDP-3-amino-3,6-dideoxy-alpha-D-galactopyranose; dTDP-3-dimethylamino-3,6-dideoxy-alpha-D-galactopyranose; dTDP-3-dehydro-6-deoxy-alpha-D-galactopyranose; dTDP-3-acetamido-3,6-dideoxy-alpha-D-galactopyranose; dTDP-alpha-D-fucofuranose; dTDP-3-O-methyl-4-oxo-2,6-dideoxy-L-mannose; dTDP-3-N,N-dimethylamino-2,3,6-trideoxy-4-keto-D-glucose; dTDP-3-N,N-dimethylamino-4-oxo-2,3,6-trideoxy-L-allose; dTDP-4-hydroxyamino-4,6-dideoxy-alpha-D-glucose; dTDP-4-deoxy-4-thio-alpha-D-digitoxose; dTDP-3-O-methyl-beta-L-rhamnose; dTDP-4-oxo-alpha-D-xylose; dTDP-4-oxo-2-deoxy-alpha-D-pentos-2-ene; dTDP-4-oxo-2-deoxy-beta-L-xylose; dTDP-4-amino-2,4-dideoxy-beta-L-xylose; dTDP-4-methylamino-2,4-dideoxy-beta-L-xylose; dTDP-4-ethylamino-3-O-methyl-2,4-dideoxy-L-threo-pentopyranose; dTDP-3-methyl-4-oxo-alpha-D-ribopyranose; dTDP-madurosamine

[Modules complete in this genome]
* dTDP-L-Rha biosynthesis, Glc-1P => dTDP-L-Rha (M00793)

[Related pathways]
* Novobiocin biosynthesis; Amino sugar and nucleotide sugar metabolism; Streptomycin biosynthesis
